One subsystem of 1310.5 (emmamglass/ProbioticsAndWomensHealth), a genome-scale metabolic model of Streptococcus sobrinus: 4 reactions and 8 genes.
The model file names no subsystems; reactions are grouped by the subsystem or pathway that their identifiers have in BiGG, VMH, KEGG or MetaCyc, so a group may be only a fragment of its pathway.
Gene identifiers with a prefix, such as ssob:DK181_09915, appear to be sequence matches in KEGG and can belong to other species.

1. ATP:carbamate phosphotransferase, EC 2.7.2.2
   Carbamate + ATP ⇌ ADP + Carbamoylphosphate  (cytosol)
   Genes: haxi:HAALTHF_04080n or ssob:DK181_09915 or ssob:DK181_04955 or pmo:Pmob_1700 or ssob:DK181_04960

2. ethylnitronate:oxygen 2-oxidoreductase (nitrite-forming), EC 1.13.12.16
   Ethylnitronate + O2 + H+ + FMNH2 ⇌ Nitrite + H2O + FMN + Acetaldehyde  (cytosol)
   Genes: abut:Ami103574_14870

3. ammonium-hydroxide:NADP+ oxidoreductase, EC 1.7.1.4
   3 NADH + 4 H+ + Nitrite → NH4OH + H2O + 3 NAD  (cytosol)
   Genes: aae:aq_206

4. Nitrile aminohydrolase, EC 3.5.5.1, 3.5.5.2, 3.5.5.5
   R-CN + 2 H2O ⇌ NH3 + Carboxylic acid  (cytosol)
   Genes: lrs:PX52LOC_04805

Subsystem: Nitrogen metabolism